Valine, leucine and isoleucine degradation in Acinetobacter baumannii MDR-TJ
Subsystem of Path2Models BMID000000142513, a genome-scale metabolic model of Acinetobacter baumannii MDR-TJ. It holds 23 reactions and 32 genes.
The model assigns no subsystems; reactions are grouped by the KEGG pathway of their KEGG reaction, so a group may be only a fragment of its pathway. Arrows are two-way because the pipeline did not curate directions.

reaction | equation | compartment | EC | gene rule | PMID
MNXR3946_i: succinyl-CoA:acetoacetate CoA-transferase | acetoacetate + succinyl-CoA(5-) <=> acetoacetyl-CoA(4-) + succinate(2-) | intracellular | 2.8.3.5 | ABTJ_01938 or ABTJ_01939 | -
MNXR341_i: Acetyl-CoA:acetyl-CoA C-acetyltransferase | CoA + acetoacetyl-CoA(4-) <=> 2 acetyl-CoA(4-) | intracellular | 2.3.1.16, 2.3.1.9 | ABTJ_00605 or ABTJ_00614 or ABTJ_01487 or ABTJ_01941 or ABTJ_02320 | -
MNXR2984_i: (S)-3-hydroxy-3-methylglutaryl-CoA acetoacetate-lyase (acetyl-CoA-forming) | acetoacetate + acetyl-CoA(4-) <=> (3S)-3-hydroxy-3-methylglutaryl-CoA(5-) | intracellular | 4.1.3.4 | ABTJ_02305 | -
MNXR31881_i: (S)-3-Hydroxy-3-methylglutaryl-CoA hydro-lyase (trans-3-methylglutaconyl-CoA-forming) | H2O + 3-methylglutaconyl-CoA <=> (3S)-3-hydroxy-3-methylglutaryl-CoA(5-) | intracellular | 4.2.1.18 | ABTJ_02303 | -
MNXR35990_i: 3-Methylcrotonoyl-CoA:carbon-dioxide ligase (ADP-forming) | H(+) + ADP + phosphate + 3-methylglutaconyl-CoA <=> ATP + 3-methylbut-2-enoyl-CoA + bicarbonate | intracellular | 6.4.1.4 | ABTJ_02302 or ABTJ_02304 | -
MNXR5605_i: 3-Hydroxyisopentyl-CoA hydro-lyase | H2O + 3-methylbut-2-enoyl-CoA <=> 3-hydroxyisovaleryl-CoA | intracellular | 4.2.1.17 | ABTJ_00604 or ABTJ_02366 or ABTJ_03469 or ABTJ_03704 | -
MNXR54968_i: 3-methylbutanoyl-CoA:(acceptor) 2,3-oxidoreductase | H(+) + isovaleryl-CoA + FAD <=> H(+) + FADH2 + 3-methylbut-2-enoyl-CoA | intracellular | 1.3.8.4, 1.3.8.7, 1.3.99.10, 1.3.99.3 | ABTJ_02301 | -
MNXR1873_i: (2S,3S)-3-Hydroxy-2-methylbutanoyl-CoA hydro-liase | H2O + 2-methylbut-2-enoyl-CoA <=> (2S,3S)-3-hydroxy-2-methylbutanoyl-CoA(4-) | intracellular | 4.2.1.17 | ABTJ_00604 or ABTJ_02366 or ABTJ_03469 or ABTJ_03704 | -
MNXR2909_i: (2S,3S)-3-hydroxy-2-methylbutanoyl-CoA:NAD+ oxidoreductase | H(+) + NADH(2-) + 2-methylacetoacetyl-CoA(4-) <=> (2S,3S)-3-hydroxy-2-methylbutanoyl-CoA(4-) + NAD(+) | intracellular | 1.1.1.178, 1.1.1.35 | ABTJ_00604 or ABTJ_03469 | -
MNXR60456_i: enzyme N6-(dihydrolipoyl)lysine:NAD+ oxidoreductase | H(+) + NADH(2-) + Enzyme N6-(lipoyl)lysine <=> dihydrolipoylprotein + NAD(+) | intracellular | 1.8.1.4 | ABTJ_00519 or ABTJ_00758 or ABTJ_01970 or ABTJ_00756 or ABTJ_00757 or ABTJ_00153 or ABTJ_00154 or ABTJ_01971 or ABTJ_01972 or ABTJ_01973 | -
MNXR59455_i: (S)-2-methylbutanoyl-CoA:enzyme N6-(dihydrolipoyl)lysine S-(2-methylbutanoyl)transferase | dihydrolipoylprotein + 2-methylbutanoyl-CoA <=> CoA + [Dihydrolipoyllysine-residue (2-methylpropanoyl)transferase] S-(2-methylbutanoyl)dihydrolipoyllysine | intracellular | 2.3.1.168 | ABTJ_00519 or ABTJ_00758 or ABTJ_01970 | -
MNXR60448_i: R07604 | H(+) + [Dihydrolipoyllysine-residue (2-methylpropanoyl)transferase] S-(2-methylbutanoyl)dihydrolipoyllysine + Thiamine diphosphate <=> 2-Methyl-1-hydroxybutyl-TPP + Enzyme N6-(lipoyl)lysine | intracellular | 1.2.4.4 | ABTJ_00519 or ABTJ_00758 or ABTJ_01970 | -
MNXR60447_i: R07603 | 2 H(+) + (S)-3-methyl-2-oxovalerate + Thiamine diphosphate <=> CO(2) + 2-Methyl-1-hydroxybutyl-TPP | intracellular | 1.2.4.4 | ABTJ_00519 or ABTJ_00758 or ABTJ_01970 | -
MNXR3609_i: (S)-Methylmalonate semialdehyde:NAD+ oxidoreductase (CoA-propanoylating) | CoA + NAD(+) + (S)-methylmalonate semialdehyde <=> NADH(2-) + CO(2) + propionyl-CoA(4-) | intracellular | 1.2.1.27 | ABTJ_01098 or ABTJ_01284 or ABTJ_03708 | -
MNXR2960_i: 3-Hydroxy-2-methylpropanoate:NAD+ oxidoreductase | 3-hydroxy-2-isobutyrate + NAD(+) <=> H(+) + NADH(2-) + (S)-methylmalonate semialdehyde | intracellular | 1.1.1.31, 1.1.1.35 | ABTJ_00604 or ABTJ_03469 | -
MNXR6030_i: L-Alanine:3-oxopropanoate aminotransferase | L-alanine zwitterion + (S)-methylmalonate semialdehyde <=> (S)-3-aminoisobutyric acid zwitterion + pyruvate | intracellular | 2.6.1.18 | ABTJ_01283 | -
MNXR5732_i: L-leucine:NAD+ oxidoreductase (deaminating) | H(+) + NADH(2-) + NH4(+) + 4-methyl-2-oxopentanoate <=> L-leucine zwitterion + H2O + NAD(+) | intracellular | 1.4.1.9 | ABTJ_00550 | -
MNXR31792_i: L-Leucine:2-oxoglutarate aminotransferase | 4-methyl-2-oxopentanoate + L-glutamate <=> L-leucine zwitterion + 2-oxoglutarate | intracellular | 2.6.1.42, 2.6.1.6, 2.6.1.67 | ABTJ_00550 | -
MNXR32586_i: L-Valine:2-oxoglutarate aminotransferase | 3-methyl-2-oxobutanoate + L-glutamate <=> L-valine zwitterion + 2-oxoglutarate | intracellular | 2.6.1.42, 2.6.1.6 | ABTJ_00550 or ABTJ_02203 | -
MNXR31743_i: L-Isoleucine:2-oxoglutarate aminotransferase | 2-oxoglutarate + L-isoleucine zwitterion <=> (S)-3-methyl-2-oxovalerate + L-glutamate | intracellular | 2.6.1.42, 2.6.1.67 | ABTJ_00550 | -
MNXR5949_i: L-Isoleucine:oxygen oxidoreductase (deaminating) | H2O + L-isoleucine zwitterion + dioxygen <=> NH4(+) + hydrogen peroxide + (S)-3-methyl-2-oxovalerate | intracellular | 1.4.3.2 | ABTJ_00550 | -
MNXR14818_i: L-Valine:NAD+ oxidoreductase(deaminating) | H(+) + NADH(2-) + NH4(+) + 3-methyl-2-oxobutanoate <=> L-valine zwitterion + H2O + NAD(+) | intracellular | 1.4.1.23, 1.4.1.9 | ABTJ_00550 or ABTJ_02203 | -
MNXR32870_i: (S)-3-Hydroxyisobutyryl-CoA hydro-lyase | H2O + methacrylyl-CoA <=> (S)-3-hydroxyisobutyryl-CoA | intracellular | 4.2.1.17 | ABTJ_00604 or ABTJ_02366 or ABTJ_03469 or ABTJ_03704 | -